One subsystem of GCA_029023785.1 (dienerlab/2026_strain_course), a genome-scale metabolic model of an organism or community that the file does not name: 6 reactions and 2 genes.

- H+ + L-Tryptophan => CO2 + Tryptamine in the cytosol. L-Tryptophan decarboxy-lyase (EC 4.1.1.28, 4.1.1.25), encoded by CP118955_1_284 or CP118955_1_347.
- H+ + L-Phenylalanine => CO2 + Phenethylamine in the cytosol. L-phenylalanine carboxy-lyase (phenylethylamine-forming) (EC 4.1.1.28, 4.1.1.25), encoded by CP118955_1_284 or CP118955_1_347.
- H+ + L-Tyrosine => CO2 + Tyramine in the cytosol. L-tyrosine carboxy-lyase (tyramine-forming) (EC 4.1.1.28, 4.1.1.25), encoded by CP118955_1_284 or CP118955_1_347.
- H+ + L-Dopa => CO2 + Dopamine in the cytosol. 3,4-Dihydroxy-L-phenylalanine carboxy-lyase (EC 4.1.1.28, 4.1.1.25), encoded by CP118955_1_284 or CP118955_1_347.
- H+ + 5-Hydroxy-L-tryptophan => CO2 + Serotonin in the cytosol. 5-Hydroxy-L-tryptophan decarboxy-lyase (EC 4.1.1.28, 4.1.1.25), encoded by CP118955_1_284 or CP118955_1_347.
- H+ + 5-Hydroxykynurenine => CO2 + 5-Hydroxykynurenamine in the cytosol. 5-Hydroxykynurenamine decarboxy-lyase (EC 4.1.1.28, 4.1.1.25), encoded by CP118955_1_284 or CP118955_1_347.

Genes: CP118955_1_284, CP118955_1_347

Subsystem: methanofuran biosynthesis